Methionine and cysteine metabolism in an organism or community that the file does not name
Subsystem of Model Exported from COBRA Toolbox (VorholtLab/PhyllosphereDynamics), a genome-scale metabolic model of an organism or community that the file does not name. It holds 23 reactions and 16 genes.

1. 3-sulfino-alanine transaminase (irreversible), EC 2.6.1.1
   3-Sulfino-L-alanine + 2-Oxoglutarate + H+ <-> 3-Sulfinopyruvate + L-Glutamate  (cytosol)
   Genes: WP_062438811.1

2. Homoserine O trans acetylase, EC 2.3.1.31
   Acetyl-CoA + L-Homoserine -> O Acetyl L homoserine + CoA  (cytosol)
   Genes: WP_062437792.1 or WP_062444438.1

3. O acetylhomoserine  thiol  lyase, EC 2.5.1.49
   O Acetyl L homoserine + Hydrogen sulfide -> Acetate + H+ + L-Homocysteine  (cytosol)
   Genes: WP_062437792.1

4. Metb1 (rev), EC 2.5.1.48
   O Acetyl L homoserine + L-Cysteine <-> Acetate + L-Cystathionine + H+  (cytosol)
   Genes: WP_062442404.1

5. Cystathionine b-lyase, EC 4.4.1.8
   L-Cystathionine + H_2O -> L-Homocysteine + Ammonium + Pyruvate  (cytosol)
   Genes: WP_062437703.1

6. Cystathionine beta synthase, EC 4.2.1.22
   L-Homocysteine + L-Serine -> L-Cystathionine + H_2O  (cytosol)
   Genes: WP_062438065.1

7. Cystathionine g lyase, EC 4.4.1.1
   L-Cystathionine + H_2O -> 2-Oxobutanoate + L-Cysteine + Ammonium  (cytosol)

8. Cysteine Desulfhydrase, EC 4.4.1.1, 4.4.1.28, 4.4.1.8
   L-Cysteine + H_2O -> Hydrogen sulfide + Ammonium + Pyruvate  (cytosol)
   Genes: WP_062437703.1

9. Cysteine synthase, EC 2.5.1.47, 2.5.1.65
   O-Acetyl-L-serine + Hydrogen sulfide -> Acetate + L-Cysteine + H+  (cytosol)
   Genes: WP_062437792.1 or WP_062437857.1 or WP_062441802.1 or WP_062443198.1

10. Cysteine transaminase, EC 2.6.1.1, 2.6.1.3
   2-Oxoglutarate + L-Cysteine -> L-Glutamate + Mercaptopyruvate  (cytosol)
   Genes: WP_062438811.1 or WP_062440330.1

11. 3-Mercaptopyruvate:Cyanide Sulfurtransferase
   Mercaptopyruvate + Sulfite -> Pyruvate + Thiosulfate  (cytosol)

12. O-acetyl-L-serine sulfhydrylase, EC 2.5.1.47
   O-Acetyl-L-serine + Thiosulfate -> Acetate + S-Sulfo-L-cysteine  (cytosol)
   Genes: WP_062443198.1

13. O-succinylhomoserine lyase (L-cysteine), EC 2.5.1.48
   L-Cysteine + O-Succinyl-L-homoserine -> L-Cystathionine + H+ + Succinate  (cytosol)
   Genes: WP_062437792.1 or WP_062442404.1

14. Methionine adenosyltransferase, EC 2.5.1.6
   ATP + H_2O + L-Methionine -> S-Adenosyl-L-methionine + Phosphate + Diphosphate  (cytosol)
   Genes: WP_062442984.1

15. Cytosine 5 methyltransferase, EC 2.1.1.37
   S-Adenosyl-L-methionine + Cytosine <-> 5-Methylcytosine + S-Adenosyl-L-homocysteine + H+  (cytosol)

16. Homocysteine S-methyltransferase, EC 2.1.1.10
   S-Adenosyl-L-methionine + L-Homocysteine -> S-Adenosyl-L-homocysteine + H+ + L-Methionine  (cytosol)
   Genes: WP_062438065.1 or WP_062440539.1

17. 5 deoxyribos 5 ylhomocysteinase, EC 4.4.1.21
   H_2O + S-Ribosyl-L-homocysteine -> L-Homocysteine + D-Ribose  (cytosol)

18. Methionine synthase, EC 2.1.1.13
   5-Methyltetrahydrofolate + L-Homocysteine -> H+ + L-Methionine + 5,6,7,8-Tetrahydrofolate  (cytosol)
   Genes: WP_062440435.1

19. O succinylhomoserine lyase  elimination   reversible, EC 2.5.1.48, 4.2.99.9
   H_2O + O-Succinyl-L-homoserine -> 2-Oxobutanoate + H+ + Ammonium + Succinate  (cytosol)
   Genes: WP_062442404.1

20. Homoserine O-succinyltransferase, EC 2.3.1.46
   L-Homoserine + Succinyl-CoA -> CoA + O-Succinyl-L-homoserine  (cytosol)
   Genes: WP_062444438.1

21. Serine O-acetyltransferase, EC 2.3.1.30
   Acetyl-CoA + L-Serine <-> O-Acetyl-L-serine + CoA  (cytosol)
   Genes: WP_062437708.1

22. O3-Acetyl-L-serine acetate-lyase (adding hydrogen sulfide), cytosol, EC 2.5.1.47
   O-Acetyl-L-serine + Selenide -> Acetate + Selenocysteine  (cytosol)

23. Sulfite reductase (NADPH2), EC 1.8.1.2
   5 H+ + 3 NADPH + Sulfite -> 3 H_2O + Hydrogen sulfide + 3 NADP+  (cytosol)
   Genes: WP_062437503.1 or (WP_062437503.1 and WP_062440729.1)